# Biosynthesis of secondary metabolites - Francisella philomiragia O#319-036 (part 2 of 2)
KEGG pathway fpm01110
Organism: Francisella philomiragia O#319-036 (Prokaryotes > Bacteria > other Gammaproteobacteria > Francisella)
Genes are placed on KEGG's reference pathway by orthology. The organism may not use every step.

Further reactions:
* D-Fructose 6-phosphate <=> D-Mannose 6-phosphate. D-Mannose 6-phosphate <=> D-Fructose 6-phosphate (R00772, EC 5.3.1.8). Catalysed by mannose-6-phosphate isomerase: LA56_1749.
* D-Mannose 6-phosphate <=> D-Mannose 1-phosphate (R01818, EC 5.4.2.8). Catalysed by phosphomannomutase: LA56_908.
* D-Mannose 1-phosphate <=> GDP-mannose. GTP + D-Mannose 1-phosphate <=> Diphosphate + GDP-mannose (R00885, EC 2.7.7.13). Catalysed by mannose-1-phosphate guanylyltransferase: LA56_943.
* Anthraniloyl-CoA <=> 2-Methylquinolin-4-ol. Anthraniloyl-CoA + 2 Malonyl-CoA <=> 2-Methylquinolin-4-ol + 3 CO2 + 3 CoA (R12049, EC 2.3.1.-). Catalysed by acyl carrier protein: LA56_1095, LA56_1096, acpP (LA56_820).
* Indoleglycerol phosphate <=> Indole. Indoleglycerol phosphate <=> Indole + D-Glyceraldehyde 3-phosphate (R02340, EC 4.2.1.20). Catalysed by tryptophan synthase alpha chain: trpA; tryptophan synthase beta chain: trpB.
* L-Methionine <=> S-Adenosyl-L-methionine. Orthophosphate + Diphosphate + S-Adenosyl-L-methionine <=> ATP + L-Methionine + H2O (R00177, EC 2.5.1.6). Catalysed by S-adenosylmethionine synthetase: metK (LA56_1131).
* Fe-coproporphyrin III <=> Heme. Fe-coproporphyrin III + 2 S-Adenosyl-L-methionine <=> Heme + 2 CO2 + 2 5'-Deoxyadenosine + 2 L-Methionine (R12002, EC 1.3.98.6). Catalysed by AdoMet-dependent heme synthase: LA56_513.
* L-Arogenate <=> L-Phenylalanine. L-Arogenate <=> L-Phenylalanine + H2O + CO2 (R00691, EC 4.2.1.51, 4.2.1.91). Catalysed by cyclohexadienyl dehydratase: LA56_1538; prephenate dehydratase: pheA.
* L-Lysine <=> Cadaverine. L-Lysine <=> Cadaverine + CO2 (R00462, EC 4.1.1.18). Catalysed by lysine decarboxylase: cadA (LA56_1846).
* Cadaverine => N-Hydroxycadaverine. Cadaverine + FADH2 + Oxygen <=> N-Hydroxycadaverine + FAD + H2O (R13598, EC 1.14.13.-). Catalysed by putrescine/cadaverine/1,3-diaminopropane N-hydroxylase: LA56_1255.
* L-Glutamate + L-Cysteine => gamma-L-Glutamyl-L-cysteine. ATP + L-Glutamate + L-Cysteine <=> ADP + Orthophosphate + gamma-L-Glutamyl-L-cysteine (R00894, EC 6.3.2.2). Catalysed by glutamate---cysteine ligase: gshA (LA56_1632).
* trans,trans-Farnesyl diphosphate <=> di-trans,poly-cis-Undecaprenyl diphosphate. trans,trans-Farnesyl diphosphate + 8 Isopentenyl diphosphate <=> di-trans,poly-cis-Undecaprenyl diphosphate + 8 Diphosphate (R06447, EC 2.5.1.31). Catalysed by undecaprenyl diphosphate synthase: uppS (LA56_1579).
* trans,trans-Farnesyl diphosphate <=> all-trans-Octaprenyl diphosphate. trans,trans-Farnesyl diphosphate + 5 Isopentenyl diphosphate <=> all-trans-Octaprenyl diphosphate + 5 Diphosphate (R09248, EC 2.5.1.90). Catalysed by octaprenyl-diphosphate synthase: LA56_476.
* Acyl-carrier protein + Malonyl-CoA <=> Malonyl-[acyl-carrier protein]. Malonyl-CoA + Acyl-carrier protein <=> CoA + Malonyl-[acyl-carrier protein] (R01626, EC 2.3.1.39). Catalysed by [acyl-carrier-protein] S-malonyltransferase: fabD (LA56_818).
* Acetyl-CoA <=> Malonyl-CoA. ATP + Acetyl-CoA + HCO3- <=> ADP + Orthophosphate + Malonyl-CoA (R00742, EC 6.4.1.2). Catalysed by acetyl-CoA carboxylase, biotin carboxylase subunit: accC (LA56_41); acetyl-CoA carboxylase carboxyl transferase subunit alpha: accA (LA56_1050); acetyl-CoA carboxylase carboxyl transferase subunit beta: accD (LA56_1627); acetyl-CoA carboxylase biotin carboxyl carrier protein: accB (LA56_40).
* Acetate <=> Acetyl-CoA. ATP + Acetate + CoA <=> AMP + Diphosphate + Acetyl-CoA (R00235, EC 6.2.1.1). Catalysed by acetyl-CoA synthetase: acs (LA56_314).
* Propanoyl-CoA + Acetyl-CoA <=> 2-Methylacetoacetyl-CoA. Propanoyl-CoA + Acetyl-CoA <=> CoA + 2-Methylacetoacetyl-CoA (R00927, EC 2.3.1.16). Catalysed by acetyl-CoA acyltransferase: LA56_954.
* Malonyl-CoA <=> Dodecanoyl-[acyl-carrier protein]. Malonyl-CoA + Acetyl-CoA <=> Dodecanoyl-[acyl-carrier protein] (R11671). Catalysed by 3-oxoacyl-[acyl-carrier protein] reductase: LA56_1090, fabG (LA56_819); enoyl-[acyl-carrier protein] reductase I: fabI (LA56_697); [acyl-carrier-protein] S-malonyltransferase: fabD.
* L-Aspartate <=> Oxaloacetate. L-Aspartate + 2-Oxoglutarate <=> Oxaloacetate + L-Glutamate (R00355, EC 2.6.1.1). Catalysed by aspartate aminotransferase: LA56_1302, LA56_1751, LA56_282.
* Oxaloacetate <=> Phosphoenolpyruvate. ATP + Oxaloacetate <=> ADP + Phosphoenolpyruvate + CO2 (R00341, EC 4.1.1.49). Catalysed by phosphoenolpyruvate carboxykinase (ATP): LA56_17.
* Pyruvate <=> Phosphoenolpyruvate. ATP + Pyruvate <=> ADP + Phosphoenolpyruvate (R00200, EC 2.7.1.40). Catalysed by pyruvate kinase: pyk (LA56_810).
* Pyruvate <=> Acetyl-CoA. Pyruvate + CoA + NAD+ <=> Acetyl-CoA + CO2 + NADH + H+ (R00209, EC 1.2.1.104). Catalysed by pyruvate dehydrogenase E1 component: aceE (LA56_1005); dihydrolipoyl dehydrogenase: lpdA; pyruvate dehydrogenase E2 component (dihydrolipoyllysine-residue acetyltransferase): aceF (LA56_1004).
* Sinapyl alcohol <=> Syringyl lignin (R03919, EC 1.11.1.21). Catalysed by catalase-peroxidase: katG (LA56_111).
* L-Tyrosine <=> 3-(4-Hydroxyphenyl)pyruvate. L-Tyrosine + 2-Oxoglutarate <=> 3-(4-Hydroxyphenyl)pyruvate + L-Glutamate (R00734, EC 2.6.1.1, 2.6.1.9). Catalysed by aspartate aminotransferase: LA56_1302, LA56_1751, LA56_282; histidinol-phosphate aminotransferase: hisC.
* Coniferyl alcohol <=> Guaiacyl lignin (R02596, EC 1.11.1.21). Catalysed by catalase-peroxidase: katG.
* 4-Coumaryl alcohol <=> p-Hydroxyphenyl lignin (R04007, EC 1.11.1.21). Catalysed by catalase-peroxidase: katG.
* Dimethylallyl diphosphate <=> tRNA containing 6-isopentenyladenosine. Dimethylallyl diphosphate + tRNA adenine <=> Diphosphate + tRNA containing 6-isopentenyladenosine (R01122, EC 2.5.1.75). Catalysed by tRNA dimethylallyltransferase: miaA (LA56_622).
* Dimethylallyl diphosphate <=> 1-Hydroxy-2-methyl-2-butenyl 4-diphosphate. Dimethylallyl diphosphate + 2 Oxidized ferredoxin + H2O <=> 1-Hydroxy-2-methyl-2-butenyl 4-diphosphate + 2 Reduced ferredoxin + 2 H+ (R08210, EC 1.17.7.4). Catalysed by 4-hydroxy-3-methylbut-2-en-1-yl diphosphate reductase: ispH.
* 6-Amino-6-deoxyfutalosine <=> Dehypoxanthine futalosine. 6-Amino-6-deoxyfutalosine + H2O <=> Dehypoxanthine futalosine + Adenine (R10668, EC 3.2.2.30). Catalysed by adenosylhomocysteine/aminodeoxyfutalosine nucleosidase: mtnN (LA56_1828).
* Menaquinone <=> Menaquinol. Menaquinone + H+ + NADH <=> Menaquinol + NAD+ (R02964, EC 1.6.5.2). Catalysed by NAD(P)H dehydrogenase (quinone): wrbA (LA56_1534).
* Phylloquinol <=> Phylloquinone. Phylloquinone + NADH + H+ <=> Phylloquinol + NAD+ (R03816, EC 1.6.5.2). Catalysed by NAD(P)H dehydrogenase (quinone): wrbA.
* 2-Oxoglutarate <=> Succinyl-CoA. 2-Oxoglutarate + CoA + NAD+ <=> Succinyl-CoA + CO2 + NADH + H+ (R08549, EC 1.2.1.105). Catalysed by 2-oxoglutarate dehydrogenase E1 component: sucA (LA56_1203); dihydrolipoyl dehydrogenase: lpdA; 2-oxoglutarate dehydrogenase E2 component (dihydrolipoamide succinyltransferase): sucB (LA56_1202).
* L-Glutamate <=> L-Glutamyl 5-phosphate. ATP + L-Glutamate <=> ADP + L-Glutamyl 5-phosphate (R00239, EC 2.7.2.11). Catalysed by glutamate 5-kinase: proB (LA56_1563).
* L-Glutamate <=> N-Acetyl-L-glutamate. Acetyl-CoA + L-Glutamate <=> CoA + N-Acetyl-L-glutamate (R00259, EC 2.3.1.1). Catalysed by glutamate N-acetyltransferase / amino-acid N-acetyltransferase: argJ (LA56_1618).
* N-Acetyl-L-glutamate <=> N-Acetyl-L-glutamate 5-phosphate. ATP + N-Acetyl-L-glutamate <=> ADP + N-Acetyl-L-glutamate 5-phosphate (R02649, EC 2.7.2.8). Catalysed by acetylglutamate kinase: argB (LA56_1617).
* L-Glutamate + L-Aspartate 4-semialdehyde <=> 2-Oxoglutarate + L-2,4-Diaminobutanoate (R06977, EC 2.6.1.76). Catalysed by diaminobutyrate-2-oxoglutarate transaminase: LA56_1252.
* Links L-2,4-Diaminobutanoate and 1,3-Diaminopropane. L-2,4-Diaminobutanoate <=> 1,3-Diaminopropane + CO2 (R07650, EC 4.1.1.86). Catalysed by L-2,4-diaminobutyrate decarboxylase: LA56_1253.
* Uroporphyrinogen I <=> Coproporphyrinogen I. Uroporphyrinogen I <=> Coproporphyrinogen I + 4 CO2 (R04972, EC 4.1.1.37). Catalysed by uroporphyrinogen decarboxylase: hemE.
* 3-Phospho-D-glycerate <=> 3-Phospho-D-glyceroyl phosphate. ATP + 3-Phospho-D-glycerate <=> ADP + 3-Phospho-D-glyceroyl phosphate (R01512, EC 2.7.2.3). Catalysed by phosphoglycerate kinase: LA56_811.
* 3-Phospho-D-glycerate <=> 3-Phosphonooxypyruvate. 3-Phospho-D-glycerate + NAD+ <=> 3-Phosphonooxypyruvate + NADH + H+ (R01513, EC 1.1.1.95). Catalysed by D-3-phosphoglycerate dehydrogenase / 2-oxoglutarate reductase: LA56_727.
* L-Serine <=> Pyruvate. L-Serine <=> Pyruvate + Ammonia (R00220, EC 4.3.1.17). Catalysed by L-serine dehydratase: LA56_184.
* L-Serine <=> O-Phospho-L-serine. O-Phospho-L-serine + H2O <=> L-Serine + Orthophosphate (R00582, EC 3.1.3.3). Catalysed by phosphoserine phosphatase: LA56_175.
* O-Phospho-L-serine <=> 3-Phosphonooxypyruvate. O-Phospho-L-serine + 2-Oxoglutarate <=> 3-Phosphonooxypyruvate + L-Glutamate (R04173, EC 2.6.1.52). Catalysed by phosphoserine aminotransferase: LA56_347.
* 2-(2'-Methylthio)ethylmalic acid <=> 3-(2'-Methylthio)ethylmalic acid (R08620, EC 4.2.1.170). Catalysed by 3-isopropylmalate/(R)-2-methylmalate dehydratase large subunit: leuC.
* 2-Oxo-5-methylthiopentanoic acid <=> Homomethionine. 2-Oxo-5-methylthiopentanoic acid + L-Amino acid <=> Homomethionine + 2-Oxo acid (R08622, EC 2.6.1.-). Catalysed by branched-chain amino acid aminotransferase: ilvE.
* L-Homocysteine <=> L-Methionine. Betaine + L-Homocysteine <=> N,N-Dimethylglycine + L-Methionine (R02821, EC 2.1.1.5). Catalysed by betaine-homocysteine S-methyltransferase: LA56_1471.
* 2-Phospho-D-glycerate <=> Phosphoenolpyruvate. 2-Phospho-D-glycerate <=> Phosphoenolpyruvate + H2O (R00658, EC 4.2.1.11). Catalysed by enolase 1/2/3: eno (LA56_302), eno (LA56_97).
* 2-Phospho-D-glycerate <=> 3-Phospho-D-glycerate (R01518, EC 5.4.2.12). Catalysed by 2,3-bisphosphoglycerate-independent phosphoglycerate mutase: gpmI (LA56_139).
* Ammonia <=> L-Glutamine. L-Glutamine + H2O <=> L-Glutamate + Ammonia (R00256, EC 3.5.1.2, 6.3.5.5). Catalysed by glutaminase: glsA (LA56_1517); carbamoyl-phosphate synthase large subunit: carB; carbamoyl-phosphate synthase small subunit: carA.
* L-Proline <=> (S)-1-Pyrroline-5-carboxylate. L-Proline + NAD+ <=> (S)-1-Pyrroline-5-carboxylate + NADH + H+ (R01248, EC 1.5.1.2). Catalysed by pyrroline-5-carboxylate reductase: proC (LA56_983).
* L-Proline <=> (S)-1-Pyrroline-5-carboxylate. L-Proline + NADP+ <=> (S)-1-Pyrroline-5-carboxylate + NADPH + H+ (R01251, EC 1.5.1.2). Catalysed by pyrroline-5-carboxylate reductase: proC.
* L-Proline <=> (S)-1-Pyrroline-5-carboxylate. L-Proline + Quinone <=> (S)-1-Pyrroline-5-carboxylate + Hydroquinone (R01253, EC 1.5.5.2). Catalysed by RHH-type transcriptional regulator, proline utilization regulon repressor / proline dehydrogenase / delta 1-pyrroline-5-carboxylate dehydrogenase: LA56_297.
* ATP + Glycerol <=> ADP + sn-Glycerol 3-phosphate (R00847, EC 2.7.1.30). Catalysed by glycerol kinase: glpK (LA56_1155).
* CDP-diacylglycerol <=> Phosphatidylserine. CDP-diacylglycerol + L-Serine <=> CMP + Phosphatidylserine (R01800, EC 2.7.8.8). Catalysed by CDP-diacylglycerol---serine O-phosphatidyltransferase: LA56_1703.
* Phosphatidylserine <=> Phosphatidylethanolamine. Phosphatidylserine <=> Phosphatidylethanolamine + CO2 (R02055, EC 4.1.1.65). Catalysed by phosphatidylserine decarboxylase: psd (LA56_1815).
* Phosphatidate <=> CDP-diacylglycerol. CTP + Phosphatidate <=> Diphosphate + CDP-diacylglycerol (R01799, EC 2.7.7.41). Catalysed by phosphatidate cytidylyltransferase: LA56_1580.
* CDP-diacylglycerol <=> Phosphatidylcholine. CDP-diacylglycerol + Choline <=> CMP + Phosphatidylcholine (R05794, EC 2.7.8.24). Catalysed by phosphatidylcholine synthase: LA56_987.
* Phosphatidate <=> 1-Acyl-sn-glycerol 3-phosphate. Phosphatidate + CoA <=> 1-Acyl-sn-glycerol 3-phosphate + Acyl-CoA (R02241, EC 2.3.1.51). Catalysed by 1-acyl-sn-glycerol-3-phosphate acyltransferase: LA56_1326, LA56_1327.
* 1,2-Diacyl-sn-glycerol <=> Phosphatidate. ATP + 1,2-Diacyl-sn-glycerol <=> ADP + Phosphatidate (R02240, EC 2.7.1.107). Catalysed by diacylglycerol kinase (ATP): LA56_1430.
* ADP <=> ATP. ATP + NDP <=> ADP + Nucleoside triphosphate (R00331, EC 2.7.4.6). Catalysed by nucleoside-diphosphate kinase: LA56_1626.
* L-Ornithine <=> L-Glutamate 5-semialdehyde. L-Ornithine + 2-Oxoglutarate <=> L-Glutamate 5-semialdehyde + L-Glutamate (R00667, EC 2.6.1.13). Catalysed by ornithine--oxo-acid transaminase: rocD (LA56_1621).
* L-Glutamate 5-semialdehyde <=> L-Glutamyl 5-phosphate. L-Glutamate 5-semialdehyde + Orthophosphate + NADP+ <=> L-Glutamyl 5-phosphate + NADPH + H+ (R03313, EC 1.2.1.41). Catalysed by glutamate-5-semialdehyde dehydrogenase: proA (LA56_1564).
* N-Acetyl-L-glutamate 5-semialdehyde <=> N-Acetyl-L-glutamate 5-phosphate. N-Acetyl-L-glutamate 5-semialdehyde + Orthophosphate + NADP+ <=> N-Acetyl-L-glutamate 5-phosphate + NADPH + H+ (R03443, EC 1.2.1.38). Catalysed by N-acetyl-gamma-glutamyl-phosphate reductase: argC (LA56_1619).
* L-Ornithine <=> L-Proline. L-Ornithine <=> L-Proline + Ammonia (R00671, EC 4.3.1.12). Catalysed by ornithine cyclodeaminase: LA56_960.
* sn-Glycerol 3-phosphate <=> Glycerone phosphate. sn-Glycerol 3-phosphate + NAD+ <=> Glycerone phosphate + NADH + H+ (R00842, EC 1.1.1.94). Catalysed by glycerol-3-phosphate dehydrogenase (NAD(P)+): LA56_1738.
* sn-Glycerol 3-phosphate <=> Glycerone phosphate. sn-Glycerol 3-phosphate + NADP+ <=> Glycerone phosphate + NADPH + H+ (R00844, EC 1.1.1.94). Catalysed by glycerol-3-phosphate dehydrogenase (NAD(P)+): LA56_1738.
* sn-Glycerol 3-phosphate <=> Glycerone phosphate. sn-Glycerol 3-phosphate + FAD <=> Glycerone phosphate + FADH2 (R00848, EC 1.1.5.3). Catalysed by glycerol-3-phosphate dehydrogenase: LA56_1154.
* sn-Glycerol 3-phosphate <=> 1-Acyl-sn-glycerol 3-phosphate. Acyl phosphate + sn-Glycerol 3-phosphate <=> 1-Acyl-sn-glycerol 3-phosphate + Orthophosphate (R12241, EC 2.3.1.275). Catalysed by acyl phosphate:glycerol-3-phosphate acyltransferase: plsY (LA56_651).
* D-Ribulose 5-phosphate <=> D-Xylulose 5-phosphate (R01529, EC 5.1.3.1). Catalysed by ribulose-phosphate 3-epimerase: rpe (LA56_690).
* 2-Polyprenyl-6-methoxyphenol <=> 2-Polyprenyl-6-methoxy-1,4-benzoquinone. 2-Polyprenyl-6-methoxyphenol + Oxygen <=> 2-Polyprenyl-6-methoxy-1,4-benzoquinone + H2O (R08773, EC 1.14.13.-). Catalysed by 2-octaprenyl-6-methoxyphenol hydroxylase: LA56_715.
* 2-Polyprenyl-6-methoxy-1,4-benzoquinone <=> 2-Polyprenyl-3-methyl-6-methoxy-1,4-benzoquinone. 2-Polyprenyl-6-methoxy-1,4-benzoquinone + S-Adenosyl-L-methionine <=> 2-Polyprenyl-3-methyl-6-methoxy-1,4-benzoquinone + S-Adenosyl-L-homocysteine (R08774). Catalysed by demethylmenaquinone methyltransferase / 2-methoxy-6-polyprenyl-1,4-benzoquinol methylase: LA56_1795.
* 2-Polyprenyl-3-methyl-6-methoxy-1,4-benzoquinone <=> 2-Polyprenyl-3-methyl-5-hydroxy-6-methoxy-1,4-benzoquinone. 2-Polyprenyl-3-methyl-6-methoxy-1,4-benzoquinone + Reduced acceptor + Oxygen <=> 2-Polyprenyl-3-methyl-5-hydroxy-6-methoxy-1,4-benzoquinone + Acceptor + H2O (R08775, EC 1.14.13.-). Catalysed by 3-demethoxyubiquinol 3-hydroxylase: LA56_542.
* D-Fructose 1,6-bisphosphate <=> Glycerone phosphate + D-Glyceraldehyde 3-phosphate (R01068, EC 4.1.2.13). Catalysed by fructose-bisphosphate aldolase, class II: fba (LA56_809).
* D-Glyceraldehyde 3-phosphate <=> Glycerone phosphate (R01015, EC 5.3.1.1). Catalysed by triosephosphate isomerase (TIM): tpiA (LA56_1199).
* D-Glyceraldehyde 3-phosphate <=> 3-Phospho-D-glyceroyl phosphate. D-Glyceraldehyde 3-phosphate + Orthophosphate + NAD+ <=> 3-Phospho-D-glyceroyl phosphate + NADH + H+ (R01061, EC 1.2.1.12). Catalysed by glyceraldehyde 3-phosphate dehydrogenase (phosphorylating): gap (LA56_812).
* D-Glyceraldehyde 3-phosphate + D-Fructose 6-phosphate <=> D-Erythrose 4-phosphate + D-Xylulose 5-phosphate. D-Fructose 6-phosphate + D-Glyceraldehyde 3-phosphate <=> D-Erythrose 4-phosphate + D-Xylulose 5-phosphate (R01067, EC 2.2.1.1). Catalysed by transketolase: tkt (LA56_813).
* D-Glyceraldehyde 3-phosphate + Sedoheptulose 7-phosphate <=> D-Xylulose 5-phosphate + D-Ribose 5-phosphate. Sedoheptulose 7-phosphate + D-Glyceraldehyde 3-phosphate <=> D-Ribose 5-phosphate + D-Xylulose 5-phosphate (R01641, EC 2.2.1.1). Catalysed by transketolase: tkt.
* D-Ribose 5-phosphate <=> 5-Phospho-alpha-D-ribose 1-diphosphate. ATP + D-Ribose 5-phosphate <=> AMP + 5-Phospho-alpha-D-ribose 1-diphosphate (R01049, EC 2.7.6.1). Catalysed by ribose-phosphate pyrophosphokinase: prs (LA56_584).
* D-Ribose 5-phosphate <=> D-Ribulose 5-phosphate (R01056, EC 5.3.1.6). Catalysed by ribose 5-phosphate isomerase A: rpiA (LA56_206).
* D-Glyceraldehyde 3-phosphate + Sedoheptulose 7-phosphate <=> D-Erythrose 4-phosphate + D-Fructose 6-phosphate. Sedoheptulose 7-phosphate + D-Glyceraldehyde 3-phosphate <=> D-Erythrose 4-phosphate + D-Fructose 6-phosphate (R08575, EC 2.2.1.2). Catalysed by transaldolase: tal (LA56_493).
* D-Fructose 6-phosphate <=> D-Fructose 1,6-bisphosphate. D-Fructose 1,6-bisphosphate + H2O <=> D-Fructose 6-phosphate + Orthophosphate (R00762, EC 3.1.3.11). Catalysed by fructose-1,6-bisphosphatase II: glpX (LA56_1650).
* 2-Oxoadipate <=> Glutaryl-CoA. 2-Oxoadipate + CoA + NAD+ <=> Glutaryl-CoA + CO2 + NADH + H+ (R01933, EC 1.2.1.-). Catalysed by dihydrolipoyl dehydrogenase: lpdA; 2-oxoglutarate dehydrogenase E2 component (dihydrolipoamide succinyltransferase): sucB.
* Indole <=> L-Tryptophan. L-Serine + Indole <=> L-Tryptophan + H2O (R00674, EC 4.2.1.20). Catalysed by tryptophan synthase alpha chain: trpA; tryptophan synthase beta chain: trpB.
* L-Arginine <=> Urea + L-Ornithine. L-Arginine + H2O <=> L-Ornithine + Urea (R00551, EC 3.5.3.1). Catalysed by arginase: LA56_959.
* Prephenate <=> 3-(4-Hydroxyphenyl)pyruvate. Prephenate + NAD+ <=> 3-(4-Hydroxyphenyl)pyruvate + CO2 + NADH + H+ (R01728, EC 1.3.1.12). Catalysed by prephenate dehydrogenase: LA56_1394.
* Isocitrate <=> Oxalosuccinate. Isocitrate + NADP+ <=> Oxalosuccinate + NADPH + H+ (R01899, EC 1.1.1.42). Catalysed by isocitrate dehydrogenase: LA56_949.
* Oxalosuccinate <=> 2-Oxoglutarate. Oxalosuccinate <=> 2-Oxoglutarate + CO2 (R00268, EC 1.1.1.42). Catalysed by isocitrate dehydrogenase: LA56_949.
* (S)-Malate <=> Fumarate. (S)-Malate <=> Fumarate + H2O (R01082, EC 4.2.1.2). Catalysed by fumarate hydratase, class I: LA56_1688; fumarate hydratase, class II: fumC (LA56_1568).
* D-Glucose 1-phosphate <=> alpha-D-Glucose 6-phosphate (R00959, EC 5.4.2.2). Catalysed by phosphoglucomutase: pgm (LA56_1860).
* alpha-D-Glucose 6-phosphate <=> beta-D-Glucose 6-phosphate (R02739, EC 5.3.1.9). Catalysed by glucose-6-phosphate isomerase: pgi (LA56_155).
* alpha-D-Glucose 6-phosphate <=> beta-D-Fructose 6-phosphate (R02740, EC 5.3.1.9). Catalysed by glucose-6-phosphate isomerase: pgi.
* alpha-D-Glucose 6-phosphate <=> D-Fructose 6-phosphate (R13199, EC 5.3.1.9). Catalysed by glucose-6-phosphate isomerase: pgi.
* D-Glucose 1-phosphate <=> D-Glucose 6-phosphate (R08639, EC 5.4.2.2). Catalysed by phosphoglucomutase: pgm.
* D-Glucose 6-phosphate <=> D-Glucose. ATP + D-Glucose <=> ADP + D-Glucose 6-phosphate (R00299, EC 2.7.1.2). Catalysed by glucokinase: glk (LA56_1796); glucokinase: LA56_369, LA56_93, LA56_94.
* D-Glucose 6-phosphate <=> D-Fructose 6-phosphate (R00771, EC 5.3.1.9). Catalysed by glucose-6-phosphate isomerase: pgi.
* 1D-myo-Inositol 3-phosphate <=> myo-Inositol. 1D-myo-Inositol 3-phosphate + H2O <=> myo-Inositol + Orthophosphate (R01187, EC 3.1.3.25). Catalysed by myo-inositol-1(or 4)-monophosphatase: suhB (LA56_826).
* Starch <=> D-Glucose 1-phosphate. Starch + Orthophosphate <=> Amylose + D-Glucose 1-phosphate (R02111, EC 2.4.1.1). Catalysed by glycogen phosphorylase: glgP (LA56_1863); 4-alpha-glucanotransferase: malQ (LA56_1864); pullulanase: pulA (LA56_1858).
* alpha,alpha-Trehalose <=> D-Glucose. alpha,alpha-Trehalose + H2O <=> 2 D-Glucose (R00010, EC 3.2.1.28). Catalysed by alpha,alpha-trehalase: LA56_808.
* L-Homoserine <=> O-Succinyl-L-homoserine. Succinyl-CoA + L-Homoserine <=> CoA + O-Succinyl-L-homoserine (R01777, EC 2.3.1.46). Catalysed by homoserine O-succinyltransferase/O-acetyltransferase: LA56_1854.
* Succinate <=> Succinyl-CoA. ATP + Succinate + CoA <=> ADP + Orthophosphate + Succinyl-CoA (R00405, EC 6.2.1.5). Catalysed by succinyl-CoA synthetase alpha subunit: sucD (LA56_70); succinyl-CoA synthetase beta subunit: sucC (LA56_71).
* Succinate <=> Fumarate. Quinone + Succinate <=> Hydroquinone + Fumarate (R02164, EC 1.3.5.1). Catalysed by succinate dehydrogenase flavoprotein subunit: sdhA (LA56_1205); succinate dehydrogenase iron-sulfur subunit: LA56_1204; succinate dehydrogenase cytochrome b subunit: sdhC (LA56_1207); succinate dehydrogenase membrane anchor subunit: sdhD (LA56_1206).
* Penicillin <=> Penicilloic acid. Penicillin + H2O <=> Penicilloic acid (R06363, EC 3.5.2.6). Catalysed by beta-lactamase class A: LA56_265, LA56_578.
* Fe-coproporphyrin III <=> Coproporphyrin III. Fe-coproporphyrin III + 2 H+ <=> Coproporphyrin III + Fe2+ (R11329, EC 4.99.1.9). Catalysed by protoporphyrin/coproporphyrin ferrochelatase: hemH.
* Aminofructose 6-phosphate <=> Iminoerythrose 4-phosphate. Aminofructose 6-phosphate + D-Ribose 5-phosphate <=> Iminoerythrose 4-phosphate + Sedoheptulose 7-phosphate (R06590, EC 2.2.1.1). Catalysed by transketolase: tkt.
* AMP <=> ADP. ATP + AMP <=> 2 ADP (R00127, EC 2.7.4.3). Catalysed by adenylate kinase: LA56_286.
* IMP <=> 1-(5'-Phosphoribosyl)-5-formamido-4-imidazolecarboxamide. IMP + H2O <=> 1-(5'-Phosphoribosyl)-5-formamido-4-imidazolecarboxamide (R01127, EC 3.5.4.10). Catalysed by phosphoribosylaminoimidazolecarboxamide formyltransferase / IMP cyclohydrolase: purH (LA56_1522).
* IMP <=> Xanthosine 5'-phosphate. IMP + NAD+ + H2O <=> Xanthosine 5'-phosphate + NADH + H+ (R01130, EC 1.1.1.205). Catalysed by IMP dehydrogenase: guaB (LA56_153).
* Xanthosine 5'-phosphate <=> Xanthine. Xanthosine 5'-phosphate + Diphosphate <=> Xanthine + 5-Phospho-alpha-D-ribose 1-diphosphate (R02142, EC 2.4.2.8). Catalysed by hypoxanthine phosphoribosyltransferase: hpt (LA56_1524).
* Xanthosine <=> Xanthine. Xanthosine + Orthophosphate <=> Xanthine + alpha-D-Ribose 1-phosphate (R02297, EC 2.4.2.1). Catalysed by purine-nucleoside phosphorylase: deoD (LA56_161).
* L-Asparagine <=> L-Aspartate. L-Asparagine + H2O <=> L-Aspartate + Ammonia (R00485, EC 3.5.1.1). Catalysed by L-asparaginase: ansA (LA56_32), LA56_635; L-asparaginase / beta-aspartyl-peptidase: LA56_674.
* Ethanol <=> Acetaldehyde. Ethanol + NAD+ <=> Acetaldehyde + NADH + H+ (R00754, EC 1.1.1.1). Catalysed by S-(hydroxymethyl)glutathione dehydrogenase / alcohol dehydrogenase: LA56_1750.
* 5-Phosphoribosylamine <=> 5-Phospho-alpha-D-ribose 1-diphosphate. 5-Phosphoribosylamine + Diphosphate + L-Glutamate <=> L-Glutamine + 5-Phospho-alpha-D-ribose 1-diphosphate + H2O (R01072, EC 2.4.2.14). Catalysed by amidophosphoribosyltransferase: purF (LA56_1275).
* L-Leucine <=> 4-Methyl-2-oxopentanoate. L-Leucine + 2-Oxoglutarate <=> 4-Methyl-2-oxopentanoate + L-Glutamate (R01090, EC 2.6.1.42). Catalysed by branched-chain amino acid aminotransferase: ilvE.
* alpha-D-Glucose <=> beta-D-Glucose (R01602, EC 5.1.3.3). Catalysed by aldose 1-epimerase: LA56_301.
* beta-D-Glucose <=> beta-D-Glucose 6-phosphate. ATP + beta-D-Glucose <=> ADP + beta-D-Glucose 6-phosphate (R01600, EC 2.7.1.2). Catalysed by glucokinase: glk; glucokinase: LA56_369, LA56_93, LA56_94.
* alpha-D-Glucose <=> alpha-D-Glucose 6-phosphate. ATP + alpha-D-Glucose <=> ADP + alpha-D-Glucose 6-phosphate (R01786, EC 2.7.1.2). Catalysed by glucokinase: glk; glucokinase: LA56_369, LA56_93, LA56_94.
* 5-Phosphoribosylamine <=> 5'-Phosphoribosylglycinamide. ATP + 5-Phosphoribosylamine + Glycine <=> ADP + Orthophosphate + 5'-Phosphoribosylglycinamide (R04144, EC 6.3.4.13). Catalysed by fusion protein PurCD: purD (LA56_1759).
* 5'-Phosphoribosylglycinamide <=> 5'-Phosphoribosyl-N-formylglycinamide. 10-Formyltetrahydrofolate + 5'-Phosphoribosylglycinamide <=> Tetrahydrofolate + 5'-Phosphoribosyl-N-formylglycinamide (R04325, EC 2.1.2.2). Catalysed by phosphoribosylglycinamide formyltransferase 1: purN (LA56_1760).
* 5'-Phosphoribosyl-N-formylglycinamide <=> 2-(Formamido)-N1-(5'-phosphoribosyl)acetamidine. ATP + 5'-Phosphoribosyl-N-formylglycinamide + L-Glutamine + H2O <=> ADP + Orthophosphate + 2-(Formamido)-N1-(5'-phosphoribosyl)acetamidine + L-Glutamate (R04463, EC 6.3.5.3). Catalysed by phosphoribosylformylglycinamidine synthase: purL (LA56_1274).
* 2-(Formamido)-N1-(5'-phosphoribosyl)acetamidine <=> Aminoimidazole ribotide. ATP + 2-(Formamido)-N1-(5'-phosphoribosyl)acetamidine <=> ADP + Orthophosphate + Aminoimidazole ribotide (R04208, EC 6.3.3.1). Catalysed by phosphoribosylformylglycinamidine cyclo-ligase: purM (LA56_1758).
* Aminoimidazole ribotide <=> 5-Carboxyamino-1-(5-phospho-D-ribosyl)imidazole. ATP + Aminoimidazole ribotide + HCO3- <=> ADP + Orthophosphate + 5-Carboxyamino-1-(5-phospho-D-ribosyl)imidazole (R07404, EC 6.3.4.18). Catalysed by 5-(carboxyamino)imidazole ribonucleotide synthase: purK (LA56_1763).
* 5-Carboxyamino-1-(5-phospho-D-ribosyl)imidazole <=> 1-(5-Phospho-D-ribosyl)-5-amino-4-imidazolecarboxylate (R07405, EC 5.4.99.18). Catalysed by 5-(carboxyamino)imidazole ribonucleotide mutase: purE (LA56_1761).
* 1-(5-Phospho-D-ribosyl)-5-amino-4-imidazolecarboxylate <=> 1-(5'-Phosphoribosyl)-5-amino-4-(N-succinocarboxamide)-imidazole. ATP + 1-(5-Phospho-D-ribosyl)-5-amino-4-imidazolecarboxylate + L-Aspartate <=> ADP + Orthophosphate + 1-(5'-Phosphoribosyl)-5-amino-4-(N-succinocarboxamide)-imidazole (R04591, EC 6.3.2.6). Catalysed by fusion protein PurCD: purD.
* 1-(5'-Phosphoribosyl)-5-amino-4-(N-succinocarboxamide)-imidazole <=> 1-(5'-Phosphoribosyl)-5-amino-4-imidazolecarboxamide. 1-(5'-Phosphoribosyl)-5-amino-4-(N-succinocarboxamide)-imidazole <=> Fumarate + 1-(5'-Phosphoribosyl)-5-amino-4-imidazolecarboxamide (R04559, EC 4.3.2.2). Catalysed by adenylosuccinate lyase: purB (LA56_1267).
* 1-(5'-Phosphoribosyl)-5-amino-4-imidazolecarboxamide <=> 1-(5'-Phosphoribosyl)-5-formamido-4-imidazolecarboxamide. 10-Formyltetrahydrofolate + 1-(5'-Phosphoribosyl)-5-amino-4-imidazolecarboxamide <=> Tetrahydrofolate + 1-(5'-Phosphoribosyl)-5-formamido-4-imidazolecarboxamide (R04560, EC 2.1.2.3). Catalysed by phosphoribosylaminoimidazolecarboxamide formyltransferase / IMP cyclohydrolase: purH.
* 5'-Phosphoribosylglycinamide <=> 5'-Phosphoribosyl-N-formylglycinamide. Formate + ATP + 5'-Phosphoribosylglycinamide <=> ADP + Orthophosphate + 5'-Phosphoribosyl-N-formylglycinamide (R06974, EC 6.3.1.21). Catalysed by phosphoribosylglycinamide formyltransferase 2: purT (LA56_1322).
* 2-Octaprenyl-6-methoxy-1,4-benzoquinone <=> 2-Octaprenyl-3-methyl-6-methoxy-1,4-benzoquinone. 2-Octaprenyl-6-methoxy-1,4-benzoquinone + S-Adenosyl-L-methionine <=> 2-Octaprenyl-3-methyl-6-methoxy-1,4-benzoquinone + S-Adenosyl-L-homocysteine (R04990). Catalysed by demethylmenaquinone methyltransferase / 2-methoxy-6-polyprenyl-1,4-benzoquinol methylase: LA56_1795.
* 2-Octaprenyl-3-methyl-5-hydroxy-6-methoxy-1,4-benzoquinone <=> Ubiquinone-8. 2-Octaprenyl-3-methyl-5-hydroxy-6-methoxy-1,4-benzoquinone + S-Adenosyl-L-methionine <=> Ubiquinone-8 + S-Adenosyl-L-homocysteine (R05614, EC 2.1.1.64). Catalysed by 2-polyprenyl-6-hydroxyphenyl methylase / 3-demethylubiquinone-9 3-methyltransferase: ubiG.
* UDP-glucose <=> D-Glucose 1-phosphate. UTP + D-Glucose 1-phosphate <=> Diphosphate + UDP-glucose (R00289, EC 2.7.7.9). Catalysed by UTP--glucose-1-phosphate uridylyltransferase: galU (LA56_313).
* D-Fructose <=> D-Fructose 6-phosphate. ATP + D-Fructose <=> ADP + D-Fructose 6-phosphate (R00760, EC 2.7.1.4). Catalysed by fructokinase: LA56_137.
* Sucrose <=> D-Fructose. Sucrose + H2O <=> D-Fructose + D-Glucose (R00801, EC 3.2.1.26). Catalysed by beta-fructofuranosidase: LA56_1399.
* Enzyme N6-(dihydrolipoyl)lysine + NAD+ <=> Enzyme N6-(lipoyl)lysine + NADH + H+ (R07618, EC 1.8.1.4). Catalysed by dihydrolipoyl dehydrogenase: lpdA.

Other genes on the map:
* ppdK (LA56_1406): pyruvate, phosphate dikinase [K01006; EC 2.7.9.1]
* plsX (LA56_816): fatty acid/phospholipid synthesis protein PlsX [K03621; EC 2.3.1.274]

Modules complete in this genome:
* Valine/isoleucine biosynthesis, pyruvate => valine / 2-oxobutanoate => isoleucine (M00019)
* Cysteine biosynthesis, serine => cysteine (M00021)
* Shikimate pathway, phosphoenolpyruvate + erythrose-4P => chorismate (M00022)
* Tryptophan biosynthesis, chorismate => tryptophan (M00023)
* Histidine biosynthesis, PRPP => histidine (M00026)
* Threonine biosynthesis, aspartate => homoserine => threonine (M00018)
* Leucine biosynthesis, 2-oxoisovalerate => 2-oxoisocaproate (M00432)
* dTDP-L-Rha biosynthesis, Glc-1P => dTDP-L-Rha (M00793)
